One subsystem of Path2Models BMID000000142216, a genome-scale metabolic model of Streptomyces davawensis JCM 4913: 20 reactions and 32 genes.
The model assigns no subsystems; reactions are grouped by the KEGG pathway of their KEGG reaction, so a group may be only a fragment of its pathway. Arrows are two-way because the pipeline did not curate directions.

1. 5,6-Dihydrouracil amidohydrolase, EC 3.5.2.2
   H2O + 5,6-dihydrouracil <-> H(+) + N-carbamoyl-beta-alaninate  (intracellular)
   Genes: BN159_1993

2. pyruvate:pyruvate acetaldehydetransferase (decarboxylating), EC 2.2.1.6, 4.1.3.18
   H(+) + 2 pyruvate <-> CO(2) + 2-acetyllactate  (intracellular)
   Genes: BN159_1846 or BN159_2890 or BN159_2891 or BN159_5510

3. 2,3-Dihydroxy-3-methylbutanoate:NADP+ oxidoreductase (isomerizing), EC 1.1.1.86
   H(+) + 2-acetyllactate + NADPH <-> NADP(+) + 2,3-dihydroxy-3-methylbutanoate  (intracellular)
   Genes: BN159_2889 or BN159_7896

4. 2,3-Dihydroxy-3-methylbutanoate hydro-lyase, EC 4.2.1.9
   2,3-dihydroxy-3-methylbutanoate <-> H2O + 3-methyl-2-oxobutanoate  (intracellular)
   Genes: BN159_4004 or BN159_6612

5. L-Valine:2-oxoglutarate aminotransferase, EC 2.6.1.42, 2.6.1.6
   3-methyl-2-oxobutanoate + L-glutamate <-> L-valine zwitterion + 2-oxoglutarate  (intracellular)
   Genes: BN159_2876 or BN159_6761 or BN159_7039 or BN159_0132 or BN159_2080 or BN159_3411 or BN159_4703

6. 5,10-Methylenetetrahydrofolate:3-methyl-2-oxobutanoate hydroxymethyltransferase, EC 2.1.2.11
   (6R)-5,10-methylenetetrahydrofolate + H2O + 3-methyl-2-oxobutanoate <-> (6S)-5,6,7,8-tetrahydrofolate + 2-dehydropantoate  (intracellular)
   Genes: BN159_6175

7. (R)-Pantoate:NADP+ 2-oxidoreductase, EC 1.1.1.169
   H(+) + NADPH + 2-dehydropantoate <-> NADP(+) + (R)-pantoate  (intracellular)
   Genes: BN159_1871 or BN159_2243 or BN159_6007

8. (R)-Pantoate:beta-alanine ligase (AMP-forming), EC 6.3.2.1
   H(+) + diphosphate(3-) + AMP + (R)-pantothenate <-> beta-alanine zwitterion + ATP + (R)-pantoate  (intracellular)
   Genes: BN159_4039

9. L-aspartate 1-carboxy-lyase (beta-alanine-forming), EC 4.1.1.11, 4.1.1.15
   H(+) + L-aspartate(1-) <-> CO(2) + beta-alanine zwitterion  (intracellular)
   Genes: BN159_4069 or BN159_1481

10. Pantothenate amidohydrolase, EC 3.5.1.22
   H2O + (R)-pantothenate <-> beta-alanine zwitterion + (R)-pantoate  (intracellular)
   Genes: BN159_4039

11. N-[(R)-4'-Phosphopantothenoyl]-L-cysteine carboxy-lyase, EC 4.1.1.36
   H(+) + N-[(R)-4-phosphonatopantothenoyl]-L-cysteinate <-> CO(2) + D-pantetheine 4'-phosphate  (intracellular)
   Genes: BN159_7111

12. ATP:pantothenate 4'-phosphotransferase, EC 2.7.1.33, 2.7.1.34
   H(+) + D-pantetheine 4'-phosphate + ADP <-> pantetheine + ATP  (intracellular)
   Genes: BN159_3684 or BN159_4036

13. ATP:pantetheine-4'-phosphate adenylyltransferase, EC 2.7.7.3
   H(+) + ATP + D-pantetheine 4'-phosphate <-> diphosphate(3-) + 3'-dephospho-CoA(2-)  (intracellular)
   Genes: BN159_2825

14. ATP:dephospho-CoA 3'-phosphotransferase, EC 2.7.1.24
   H(+) + CoA + ADP <-> ATP + 3'-dephospho-CoA(2-)  (intracellular)
   Genes: BN159_6475

15. Dephospho-CoA nucleotidohydrolase, EC 3.6.1.9
   H2O + 3'-dephospho-CoA(2-) <-> 2 H(+) + AMP + D-pantetheine 4'-phosphate  (intracellular)
   Genes: BN159_2825

16. (R)-4'-Phosphopantothenate:L-cysteine ligase, EC 6.3.2.5
   H(+) + diphosphate(3-) + AMP + N-[(R)-4-phosphonatopantothenoyl]-L-cysteinate <-> ATP + (R)-4'-phosphopantothenate + L-cysteine zwitterion  (intracellular)
   Genes: BN159_7111

17. (R)-4'-Phosphopantothenate:L-cysteine ligase, EC 6.3.2.5
   (R)-4'-phosphopantothenate + L-cysteine zwitterion + CTP(3-) <-> H(+) + diphosphate(3-) + CMP + N-[(R)-4-phosphonatopantothenoyl]-L-cysteinate  (intracellular)
   Genes: BN159_7111

18. ATP:pantothenate 4'-phosphotransferase, EC 2.7.1.33
   H(+) + N-[(R)-4-phosphonatopantothenoyl]-L-cysteinate + ADP <-> ATP + N-[(R)-pantothenoyl]-L-cysteinate  (intracellular)
   Genes: BN159_3684 or BN159_4036

19. ATP:pantothenate 4'-phosphotransferase, EC 2.7.1.33
   H(+) + (R)-4'-phosphopantothenate + ADP <-> ATP + (R)-pantothenate  (intracellular)
   Genes: BN159_3684 or BN159_4036

20. CoA:apo-[acyl-carrier-protein] pantetheinephosphotransferase, EC 2.7.8.-, 2.7.8.7
   CoA + apo-[acyl-carrier protein] <-> adenosine 3',5'-bisphosphate + holo-[acyl-carrier protein]  (intracellular)
   Genes: BN159_3678 or BN159_1360 or BN159_2493 or BN159_7991

Subsystem: Pantothenate and CoA biosynthesis